# Metabolic pathways - Burkholderia cenocepacia J2315 (part 9 of 11)
KEGG pathway bcj01100
Organism: Burkholderia cenocepacia J2315 (Prokaryotes > Bacteria > Betaproteobacteria > Burkholderia)
The steps and any description are KEGG's general ones. This genome's genes are matched to them by orthology.

## Further reactions
  Thiamin diphosphate <=> Thiamin triphosphate. Thiamin diphosphate + ADP <=> Thiamin triphosphate + AMP (R11319, EC 2.7.4.3). Catalysed by adenylate kinase: adk.
  1-Phosphatidyl-D-myo-inositol <=> Inositol 1-phosphate. 1-Phosphatidyl-D-myo-inositol + H2O <=> Inositol 1-phosphate + 1,2-Diacyl-sn-glycerol (R03332, EC 3.1.4.3, 4.6.1.13). Catalysed by phospholipase C: BCAM1474; 1-phosphatidylinositol phosphodiesterase: BCAM1969.
  Inositol 1-phosphate <=> myo-Inositol. Inositol 1-phosphate + H2O <=> myo-Inositol + Orthophosphate (R01185, EC 3.1.3.25). Catalysed by myo-inositol-1(or 4)-monophosphatase: suhB.
  myo-Inositol <=> 2,4,6/3,5-Pentahydroxycyclohexanone. myo-Inositol + NAD+ <=> 2,4,6/3,5-Pentahydroxycyclohexanone + NADH + H+ (R01183, EC 1.1.1.18). Catalysed by myo-inositol 2-dehydrogenase / D-chiro-inositol 1-dehydrogenase: BCAL0917, idh (BCAL1435).
  2,4,6/3,5-Pentahydroxycyclohexanone <=> 3D-3,5/4-Trihydroxycyclohexane-1,2-dione. 2,4,6/3,5-Pentahydroxycyclohexanone <=> 3D-3,5/4-Trihydroxycyclohexane-1,2-dione + H2O (R02782, EC 4.2.1.44). Catalysed by inosose dehydratase: BCAL1428, BCAL1436.
  3D-3,5/4-Trihydroxycyclohexane-1,2-dione <=> 5-Deoxy-D-glucuronate. 3D-3,5/4-Trihydroxycyclohexane-1,2-dione + H2O <=> 5-Deoxy-D-glucuronate (R08603, EC 3.7.1.22). Catalysed by 3D-(3,5/4)-trihydroxycyclohexane-1,2-dione acylhydrolase (decyclizing): BCAL1429.
  5-Deoxy-D-glucuronate <=> 2-Deoxy-5-keto-D-gluconic acid (R08503, EC 5.3.1.30). Catalysed by 5-deoxy-glucuronate isomerase: BCAL1427.
  Menaquinone <=> Menaquinol. Menaquinone + H+ + NADH <=> Menaquinol + NAD+ (R02964, EC 1.6.5.2). Catalysed by NAD(P)H dehydrogenase (quinone): BCAM0802, BCAS0623; NAD(P)H dehydrogenase (quinone): BCAL0202, BCAL1462, wrbA (BCAS0090), BCAS0502.
  4-Hydroxybenzoate <=> 4-Hydroxybenzaldehyde. 4-Hydroxybenzaldehyde + NAD+ + H2O <=> 4-Hydroxybenzoate + NADH + H+ (R01293, EC 1.2.1.28). Catalysed by benzaldehyde dehydrogenase (NAD): BCAL2795.
  4-Hydroxybenzoate <=> 3,4-Dihydroxybenzoate. 4-Hydroxybenzoate + Oxygen + NADPH + H+ <=> 3,4-Dihydroxybenzoate + NADP+ + H2O (R01298, EC 1.14.13.2). Catalysed by p-hydroxybenzoate 3-monooxygenase: pobA (BCAM0057).
  2-Polyprenyl-6-methoxyphenol <=> 2-Polyprenyl-6-methoxy-1,4-benzoquinone. 2-Polyprenyl-6-methoxyphenol + Oxygen <=> 2-Polyprenyl-6-methoxy-1,4-benzoquinone + H2O (R08773, EC 1.14.13.-). Catalysed by 2-octaprenyl-6-methoxyphenol hydroxylase: BCAL3333.
  2-Polyprenyl-6-methoxy-1,4-benzoquinone <=> 2-Polyprenyl-3-methyl-6-methoxy-1,4-benzoquinone. 2-Polyprenyl-6-methoxy-1,4-benzoquinone + S-Adenosyl-L-methionine <=> 2-Polyprenyl-3-methyl-6-methoxy-1,4-benzoquinone + S-Adenosyl-L-homocysteine (R08774). Catalysed by demethylmenaquinone methyltransferase / 2-methoxy-6-polyprenyl-1,4-benzoquinol methylase: ubiE.
  2-Polyprenyl-3-methyl-6-methoxy-1,4-benzoquinone <=> 2-Polyprenyl-3-methyl-5-hydroxy-6-methoxy-1,4-benzoquinone. 2-Polyprenyl-3-methyl-6-methoxy-1,4-benzoquinone + Reduced acceptor + Oxygen <=> 2-Polyprenyl-3-methyl-5-hydroxy-6-methoxy-1,4-benzoquinone + Acceptor + H2O (R08775, EC 1.14.13.-). Catalysed by 3-demethoxyubiquinol 3-hydroxylase: BCAL3472.
  Links Ubiquinol and Ubiquinone. 2 Ubiquinol + Oxygen + 4 H+ <=> 2 Ubiquinone + 2 H2O + 4 H+ (R11325, EC 7.1.1.7). Catalysed by cytochrome bd ubiquinol oxidase subunit I: cydA (BCAL0785), BCAM2674; cytochrome bd ubiquinol oxidase subunit II: cydB (BCAL0784), BCAM2675.
  Links Ubiquinol and Ubiquinone. 2 Ubiquinol + Oxygen + 8 H+ <=> 2 Ubiquinone + 2 H2O + 8 H+ (R11335, EC 7.1.1.3). Catalysed by cytochrome o ubiquinol oxidase subunit II: cyoA (BCAL2144); cytochrome o ubiquinol oxidase subunit I: cyoB (BCAL2143).
  meso-2,6-Diaminoheptanedioate <=> UDP-N-acetylmuramoyl-L-alanyl-gamma-D-glutamyl-meso-2,6-diaminopimelate. ATP + UDP-N-acetylmuramoyl-L-alanyl-D-glutamate + meso-2,6-Diaminoheptanedioate <=> ADP + Orthophosphate + UDP-N-acetylmuramoyl-L-alanyl-gamma-D-glutamyl-meso-2,6-diaminopimelate (R02788, EC 6.3.2.13). Catalysed by UDP-N-acetylmuramoyl-L-alanyl-D-glutamate--2,6-diaminopimelate ligase: murE (BCAL3467).
  UDP-N-acetylmuramoyl-L-alanyl-gamma-D-glutamyl-meso-2,6-diaminopimelate <=> UDP-N-acetylmuramoyl-L-alanyl-D-glutamyl-6-carboxy-L-lysyl-D-alanyl-D-alanine. ATP + UDP-N-acetylmuramoyl-L-alanyl-gamma-D-glutamyl-meso-2,6-diaminopimelate + D-Alanyl-D-alanine <=> ADP + Orthophosphate + UDP-N-acetylmuramoyl-L-alanyl-D-glutamyl-6-carboxy-L-lysyl-D-alanyl-D-alanine (R04617, EC 6.3.2.10). Catalysed by UDP-N-acetylmuramoyl-tripeptide--D-alanyl-D-alanine ligase: murF (BCAL3466).
  UDP-N-acetylmuramoyl-L-alanyl-D-glutamyl-6-carboxy-L-lysyl-D-alanyl-D-alanine <=> Undecaprenyl-diphospho-N-acetylmuramoyl-L-alanyl-D-glutamyl-meso-2,6-diaminopimeloyl-D-alanyl-D-alanine. UDP-N-acetylmuramoyl-L-alanyl-D-glutamyl-6-carboxy-L-lysyl-D-alanyl-D-alanine + di-trans,poly-cis-Undecaprenyl phosphate <=> UMP + Undecaprenyl-diphospho-N-acetylmuramoyl-L-alanyl-D-glutamyl-meso-2,6-diaminopimeloyl-D-alanyl-D-alanine (R05630, EC 2.7.8.13). Catalysed by phospho-N-acetylmuramoyl-pentapeptide-transferase: mraY (BCAL3465).
  Undecaprenyl-diphospho-N-acetylmuramoyl-L-alanyl-D-glutamyl-meso-2,6-diaminopimeloyl-D-alanyl-D-alanine <=> Undecaprenyl-diphospho-N-acetylmuramoyl-(N-acetylglucosamine)-L-alanyl-D-glutamyl-meso-2,6-diaminopimeloyl-D-alanyl-D-alanine. Undecaprenyl-diphospho-N-acetylmuramoyl-L-alanyl-D-glutamyl-meso-2,6-diaminopimeloyl-D-alanyl-D-alanine + UDP-N-acetyl-alpha-D-glucosamine <=> Undecaprenyl-diphospho-N-acetylmuramoyl-(N-acetylglucosamine)-L-alanyl-D-glutamyl-meso-2,6-diaminopimeloyl-D-alanyl-D-alanine + UDP (R05032, EC 2.4.1.227). Catalysed by UDP-N-acetylglucosamine--N-acetylmuramyl-(pentapeptide) pyrophosphoryl-undecaprenol N-acetylglucosamine transferase: murG (BCAL3462).
  Sucrose <=> D-Glucose + D-Fructose. Sucrose + H2O <=> D-Fructose + D-Glucose (R00801, EC 3.2.1.20). Catalysed by alpha-glucosidase: BCAM1288.
  D-Glucose <=> Sucrose. D-Glucose + Levan <=> Sucrose + Levan (R05140, EC 2.4.1.10). Catalysed by levansucrase: BCAM1405.
  alpha,alpha-Trehalose <=> D-Glucose. alpha,alpha-Trehalose + H2O <=> 2 D-Glucose (R00010, EC 3.2.1.28). Catalysed by alpha,alpha-trehalase: treA (BCAM2064).
  UDP-glucose <=> alpha,alpha'-Trehalose 6-phosphate. UDP-glucose + alpha-D-Glucose 6-phosphate <=> UDP + alpha,alpha'-Trehalose 6-phosphate (R02737, EC 2.4.1.15). Catalysed by trehalose 6-phosphate synthase: otsA (BCAL1036), otsA (BCAL2472), otsA (BCAM1573).
  alpha,alpha'-Trehalose 6-phosphate <=> alpha,alpha-Trehalose. alpha,alpha'-Trehalose 6-phosphate + H2O <=> alpha,alpha-Trehalose + Orthophosphate (R02778, EC 3.1.3.12). Catalysed by trehalose 6-phosphate phosphatase: otsB (BCAL1035).
  UDP-glucose <=> Cellulose. UDP-glucose + Cellulose <=> UDP + Cellulose (R02889, EC 2.4.1.12). Catalysed by cellulose synthase (UDP-forming): bcsA (BCAL1395).
  Cellobiose <=> D-Glucose. Cellobiose + H2O <=> 2 D-Glucose (R00306, EC 3.2.1.21). Catalysed by beta-glucosidase: BCAL2619, BCAM1326.
  Cellodextrin <=> Cellobiose. Cellodextrin + (n-2) H2O <=> (n-2) D-Glucose + Cellobiose (R02887, EC 3.2.1.21). Catalysed by beta-glucosidase: BCAL2619, BCAM1326.
  beta-D-Glucoside <=> D-Glucose. beta-D-Glucoside + H2O <=> D-Glucose + ROH (R03527, EC 3.2.1.21). Catalysed by beta-glucosidase: BCAL2619, BCAM1326.
  D-Glucuronolactone <=> D-Glucarate. D-Glucuronolactone + NAD+ + 2 H2O <=> D-Glucarate + NADH + H+ (R02957, EC 1.2.1.3). Catalysed by aldehyde dehydrogenase (NAD+): BCAL1831, BCAL2623, BCAS0138, BCAS0277, BCAS0396.
  D-Glucarate <=> 5-Dehydro-4-deoxy-D-glucarate. D-Glucarate <=> 5-Dehydro-4-deoxy-D-glucarate + H2O (R02752, EC 4.2.1.40). Catalysed by glucarate dehydratase: gudD (BCAL0183), gudD (BCAL1043).
  5-Dehydro-4-deoxy-D-glucarate <=> 2,5-Dioxopentanoate. 5-Dehydro-4-deoxy-D-glucarate <=> 2,5-Dioxopentanoate + H2O + CO2 (R02279, EC 4.2.1.41). Catalysed by 5-dehydro-4-deoxyglucarate dehydratase: BCAM2512.
  5-Dehydro-4-deoxy-D-glucarate <=> 2-Hydroxy-3-oxopropanoate. 5-Dehydro-4-deoxy-D-glucarate <=> Pyruvate + 2-Hydroxy-3-oxopropanoate (R02754, EC 4.1.2.20). Catalysed by 2-dehydro-3-deoxyglucarate aldolase: BCAL0476.
  D-Glucarate <=> 2-Dehydro-3-deoxy-D-glucarate. D-Glucarate <=> 2-Dehydro-3-deoxy-D-glucarate + H2O (R08056, EC 4.2.1.40). Catalysed by glucarate dehydratase: gudD.
  L-Lyxonate <=> 2-Dehydro-3-deoxy-L-arabinonate. L-Lyxonate <=> 2-Dehydro-3-deoxy-L-arabinonate + H2O (R12761, EC 4.2.1.176). Catalysed by L-lyxonate dehydratase: BCAM0105.
  2-Dehydro-3-deoxy-L-arabinonate <=> 2,5-Dioxopentanoate. 2-Dehydro-3-deoxy-L-arabinonate <=> 2,5-Dioxopentanoate + H2O (R02278, EC 4.2.1.43). Catalysed by 2-keto-3-deoxy-L-arabinonate dehydratase: BCAM0104, BCAM2800.
  L-Arabinose <=> L-Arabinono-1,4-lactone. L-Arabinose + NAD+ <=> L-Arabinono-1,4-lactone + NADH + H+ (R01757, EC 1.1.1.376). Catalysed by L-arabinose 1-dehydrogenase: gal (BCAM2799).
  L-Arabinono-1,4-lactone <=> L-Arabinonate. L-Arabinono-1,4-lactone + H2O <=> L-Arabinonate (R02526, EC 3.1.1.15). Catalysed by L-arabinonolactonase: BCAM2795.
  L-Arabinonate <=> 2-Dehydro-3-deoxy-L-arabinonate. L-Arabinonate <=> 2-Dehydro-3-deoxy-L-arabinonate + H2O (R02522, EC 4.2.1.25). Catalysed by L-arabonate dehydrase: BCAM2801.
  L-Arabinose <=> L-Arabinono-1,4-lactone. L-Arabinose + NADP+ <=> L-Arabinono-1,4-lactone + NADPH + H+ (R10787, EC 1.1.1.376). Catalysed by L-arabinose 1-dehydrogenase: gal.
  O-Succinyl-L-homoserine <=> L-Homocysteine. O-Succinyl-L-homoserine + Hydrogen sulfide <=> L-Homocysteine + Succinate (R01288, EC 2.5.1.-). Catalysed by O-succinylhomoserine sulfhydrylase: metZ (BCAM0999).
  Toluate <=> cis-1,2-Dihydroxy-4-methylcyclohexa-3,5-diene-1-carboxylate. Toluate + Oxygen + NADPH + H+ <=> cis-1,2-Dihydroxy-4-methylcyclohexa-3,5-diene-1-carboxylate + NADP+ (R05291, EC 1.14.12.-). Catalysed by benzoate/toluate 1,2-dioxygenase subunit alpha: benA; benzoate/toluate 1,2-dioxygenase subunit beta: benB; benzoate/toluate 1,2-dioxygenase reductase component: benC.
  Indole-3-acetaldehyde <=> Indole-3-acetate. Indole-3-acetaldehyde + NAD+ + H2O <=> Indole-3-acetate + NADH + H+ (R02678, EC 1.2.1.3). Catalysed by aldehyde dehydrogenase (NAD+): BCAL1831, BCAL2623, BCAS0138, BCAS0277, BCAS0396.
  (Indol-3-yl)acetamide <=> Indole-3-acetate. (Indol-3-yl)acetamide + H2O <=> Indole-3-acetate + Ammonia (R03096, EC 3.5.1.4). Catalysed by amidase: BCAL0148, BCAM0538, BCAM0641, amiE, BCAM1544, BCAM1828.
  3-Indoleacetonitrile <=> Indole-3-acetate. 3-Indoleacetonitrile + 2 H2O <=> Indole-3-acetate + Ammonia (R03093, EC 3.5.5.1). Catalysed by nitrilase: BCAL2585, BCAL3323.
  4-Hydroxybenzoyl-CoA <=> 4-Hydroxybenzoate. 4-Hydroxybenzoyl-CoA + H2O <=> 4-Hydroxybenzoate + CoA (R01301, EC 3.1.2.23). Catalysed by 4-hydroxybenzoyl-CoA thioesterase: BCAL1158.
  Phenylacetyl-CoA <=> Phenylacetic acid. Phenylacetyl-CoA + H2O <=> Phenylacetic acid + CoA (R09840, EC 3.1.2.-). Catalysed by acyl-CoA thioesterase: paaI (BCAL0405).
  3-Oxoadipyl-CoA <=> 3-Oxoadipate. Succinyl-CoA + 3-Oxoadipate <=> Succinate + 3-Oxoadipyl-CoA (R02990, EC 2.8.3.6). Catalysed by 3-oxoadipate CoA-transferase, alpha subunit: pcaI (BCAM0058); 3-oxoadipate CoA-transferase, beta subunit: pcaJ (BCAM0059).
  3-Oxoadipate <=> 2-Maleylacetate. 3-Oxoadipate + NAD+ <=> 2-Maleylacetate + NADH + H+ (R02988, EC 1.3.1.32). Catalysed by maleylacetate reductase: tftE, macA.
  3-Oxoadipate <=> 2-Maleylacetate. 3-Oxoadipate + NADP+ <=> 2-Maleylacetate + NADPH + H+ (R02989, EC 1.3.1.32). Catalysed by maleylacetate reductase: tftE, macA.
  3,4-Dihydroxyphenylacetaldehyde <=> 3,4-Dihydroxyphenylacetate. 3,4-Dihydroxyphenylacetaldehyde + NAD+ + H2O <=> 3,4-Dihydroxyphenylacetate + NADH + H+ (R03300, EC 1.2.1.39). Catalysed by phenylacetaldehyde dehydrogenase: feaB, BCAM2298.
  L-Formylkynurenine <=> Formylanthranilate. L-Formylkynurenine + H2O <=> Formylanthranilate + L-Alanine (R03936, EC 3.7.1.3). Catalysed by kynureninase: BCAL2791.
  Formylanthranilate <=> Anthranilate. Formylanthranilate + H2O <=> Formate + Anthranilate (R00988, EC 3.5.1.9). Catalysed by arylformamidase: BCAL1752; arylformamidase: BCAL2790.
  Anthranilate <=> L-Kynurenine. L-Kynurenine + H2O <=> Anthranilate + L-Alanine (R00987, EC 3.7.1.3). Catalysed by kynureninase: BCAL2791.
  3-Hydroxyanthranilate <=> Cinnavalininate. 2 3-Hydroxyanthranilate + 4 Oxygen <=> Cinnavalininate + 2 Superoxide + 2 Hydrogen peroxide + 2 H+ (R02670, EC 1.11.1.21, 1.11.1.6). Catalysed by catalase: BCAL3477, BCAM0181, BCAM0931; catalase-peroxidase: katB, katA.
  Nicotinate D-ribonucleotide <=> Nicotinate. Nicotinate D-ribonucleotide + Diphosphate + ADP + Orthophosphate <=> Nicotinate + 5-Phospho-alpha-D-ribose 1-diphosphate + ATP + H2O + H+ (R01724, EC 6.3.4.21). Catalysed by nicotinate phosphoribosyltransferase: pncB (BCAL0972), BCAL2898.
  Nicotinate <=> Nicotinamide. Nicotinamide + H2O <=> Nicotinate + Ammonia (R01268, EC 3.5.1.19). Catalysed by nicotinamidase/pyrazinamidase: BCAL1978.
  Nicotinate D-ribonucleotide <=> Nicotinate D-ribonucleoside. Nicotinate D-ribonucleotide + H2O <=> Nicotinate D-ribonucleoside + Orthophosphate (R03346, EC 3.1.3.5). Catalysed by 5'/3'-nucleotidase: BCAL1895, BCAM0366.
  NAD+ <=> NADP+. ATP + NAD+ <=> ADP + NADP+ (R00104, EC 2.7.1.23). Catalysed by NAD+ kinase: BCAL3276.
  NAD+ <=> NADP+. NADPH + NAD+ + H+ <=> NADP+ + NADH + H+ (R13176, EC 7.1.1.1). Catalysed by proton-translocating NAD(P)+ transhydrogenase subunit alpha: pntAB (BCAL3326), pntAA (BCAL3327); proton-translocating NAD(P)+ transhydrogenase subunit beta: pntB (BCAL3325).
  dGDP <=> dGTP. dGTP + Pyruvate <=> dGDP + Phosphoenolpyruvate (R01858, EC 2.7.1.40). Catalysed by pyruvate kinase: pykA.
  dGDP <=> dGMP. ATP + dGMP <=> ADP + dGDP (R02090, EC 2.7.4.8). Catalysed by guanylate kinase: gmk.
  dCDP <=> dCMP. ATP + dCMP <=> ADP + dCDP (R01665, EC 2.7.4.25). Catalysed by CMP/dCMP kinase: cmk.
  Links Enzyme N6-(lipoyl)lysine + 4-Methyl-2-oxopentanoate and [Dihydrolipoyllysine-residue (2-methylpropanoyl)transferase] S-(3-methylbutanoyl)dihydrolipoyllysine. 4-Methyl-2-oxopentanoate + Enzyme N6-(lipoyl)lysine <=> [Dihydrolipoyllysine-residue (2-methylpropanoyl)transferase] S-(3-methylbutanoyl)dihydrolipoyllysine + CO2 (R01702, EC 1.2.4.4). Catalysed by 2-oxoisovalerate dehydrogenase E1 component subunit alpha: bkdA1; 2-oxoisovalerate dehydrogenase E1 component subunit beta: bkdA2.
  L-Alanine <=> Pyruvate. L-Alanine + NAD+ + H2O <=> Pyruvate + Ammonia + NADH + H+ (R00396, EC 1.4.1.1). Catalysed by alanine dehydrogenase: ald (BCAM1353).
  L-Alanine <=> D-Alanine (R00401, EC 5.1.1.1). Catalysed by alanine racemase: dadX (BCAL2110), dadX (BCAM1204).
  (1R,6S)-1,6-Dihydroxycyclohexa-2,4-diene-1-carboxylate <=> Benzoate. Benzoate + NADPH + H+ + Oxygen <=> (1R,6S)-1,6-Dihydroxycyclohexa-2,4-diene-1-carboxylate + NADP+ (R05622, EC 1.14.12.10). Catalysed by benzoate/toluate 1,2-dioxygenase subunit alpha: benA; benzoate/toluate 1,2-dioxygenase subunit beta: benB; benzoate/toluate 1,2-dioxygenase reductase component: benC.
  Formate <=> CO2. Formate + NAD+ <=> H+ + CO2 + NADH (R00519, EC 1.17.1.9). Catalysed by formate dehydrogenase major subunit: fdsA (BCAL2978), fdnG (BCAM1017); formate dehydrogenase iron-sulfur subunit: fdsB (BCAL2977), fdnH (BCAM1019); formate dehydrogenase subunit delta: fdsD (BCAL2979); formate dehydrogenase subunit gamma: fdsG (BCAL2976), fdnI (BCAM1020).
  Formate <=> Oxalate. Oxalate <=> Formate + CO2 (R00522, EC 4.1.1.2). Catalysed by oxalate decarboxylase: BCAM1765.
  4-Guanidinobutanamide <=> 4-Guanidinobutanoate. 4-Guanidinobutanamide + H2O <=> 4-Guanidinobutanoate + Ammonia (R03180, EC 3.5.1.4). Catalysed by amidase: BCAL0148, BCAM0538, BCAM0641, amiE, BCAM1544, BCAM1828.
  4-Guanidinobutanoate <=> 4-Aminobutanoate. 4-Guanidinobutanoate + H2O <=> 4-Aminobutanoate + Urea (R01990, EC 3.5.3.7). Catalysed by guanidinobutyrase: AGMAT (BCAM0416), speB (BCAM2482).
  L-Arginine <=> D-Arginine (R00567, EC 5.1.1.10). Catalysed by amino-acid racemase: BCAL2215.
  D-Arginine <=> 5-Guanidino-2-oxopentanoate. D-Arginine + 2-Oxo acid <=> 5-Guanidino-2-oxopentanoate + D-Amino acid (R02924, EC 2.6.1.21). Catalysed by D-alanine transaminase: BCAL0705.
  L-Arginine <=> Octopine. Octopine + H2O + Acceptor <=> L-Arginine + Pyruvate + Reduced acceptor (R12707). Catalysed by octopine oxidase subunit A: BCAS0163; octopine oxidase subunit B: BCAS0165.
  Indole <=> L-Tryptophan. L-Serine + Indole <=> L-Tryptophan + H2O (R00674, EC 4.2.1.20). Catalysed by tryptophan synthase alpha chain: trpA; tryptophan synthase beta chain: trpB.
  3-Dehydroshikimate <=> Shikimate. Shikimate + NAD+ <=> 3-Dehydroshikimate + NADH + H+ (R06847, EC 1.1.1.24). Catalysed by quinate/shikimate dehydrogenase (NAD+): aroE (BCAM2501).
  Pyridoxal phosphate <=> Pyridoxamine phosphate. Pyridoxamine phosphate + H2O + Oxygen <=> Pyridoxal phosphate + Ammonia + Hydrogen peroxide (R00277, EC 1.4.3.5). Catalysed by pyridoxamine 5'-phosphate oxidase: pdxH, BCAM0526.
  Pyridoxamine phosphate <=> Pyridoxamine. ATP + Pyridoxamine <=> ADP + Pyridoxamine phosphate (R02493, EC 2.7.1.35). Catalysed by pyridoxine kinase: pdxY.
  D-Gluconic acid <=> D-Glucono-1,5-lactone. D-Glucono-1,5-lactone + H2O <=> D-Gluconic acid (R01519, EC 3.1.1.17). Catalysed by gluconolactonase: BCAM2586.
  D-Glucono-1,5-lactone <=> D-Glucose. D-Glucose + Quinone <=> D-Glucono-1,5-lactone + Hydroquinone (R00305, EC 1.1.5.9). Catalysed by glucose dehydrogenase: BCAM1735, BCAM1790.
  D-Gluconic acid <=> 6-Phospho-D-gluconate. ATP + D-Gluconic acid <=> ADP + 6-Phospho-D-gluconate (R01737, EC 2.7.1.12). Catalysed by gluconokinase: BCAL3364.
  2-Dehydro-3-deoxy-D-gluconate <=> (4S)-4,6-Dihydroxy-2,5-dioxohexanoate. 2-Dehydro-3-deoxy-D-gluconate + NAD+ <=> (4S)-4,6-Dihydroxy-2,5-dioxohexanoate + NADH + H+ (R01542, EC 1.1.1.127). Catalysed by 2-dehydro-3-deoxy-D-gluconate 5-dehydrogenase: kduD (BCAM0155).
  Tryptamine <=> Indole-3-acetaldehyde. Tryptamine + H2O + Oxygen <=> Indole-3-acetaldehyde + Ammonia + Hydrogen peroxide (R02173, EC 1.4.3.4). Catalysed by monoamine oxidase: BCAM0112, BCAM0123.
  Androstenedione <=> Androsta-1,4-diene-3,17-dione. Androstenedione + Acceptor <=> Androsta-1,4-diene-3,17-dione + Reduced acceptor (R09884, EC 1.3.99.4). Catalysed by 3-oxosteroid 1-dehydrogenase: BCAM1646.
  Androsta-1,4-diene-3,17-dione <=> 9alpha-Hydroxyandrosta-1,4-diene-3,17-dione. Androsta-1,4-diene-3,17-dione + 2 Reduced ferredoxin + 2 H+ + Oxygen <=> 9alpha-Hydroxyandrosta-1,4-diene-3,17-dione + 2 Oxidized ferredoxin + H2O (R09860, EC 1.14.15.30). Catalysed by 3-ketosteroid 9alpha-monooxygenase subunit A: BCAM1620; 3-ketosteroid 9alpha-monooxygenase subunit B: BCAM1644.
  3-Hydroxy-9,10-secoandrosta-1,3,5(10)-triene-9,17-dione <=> 3,4-Dihydroxy-9,10-secoandrosta-1,3,5(10)-triene-9,17-dione. 3-Hydroxy-9,10-secoandrosta-1,3,5(10)-triene-9,17-dione + Reduced FMN + Oxygen <=> 3,4-Dihydroxy-9,10-secoandrosta-1,3,5(10)-triene-9,17-dione + FMN + H2O (R09819, EC 1.14.14.12). Catalysed by 3-hydroxy-9,10-secoandrosta-1,3,5(10)-triene-9,17-dione monooxygenase: BCAM1647.
  3,4-Dihydroxy-9,10-secoandrosta-1,3,5(10)-triene-9,17-dione <=> 3-Hydroxy-5,9,17-trioxo-4,5:9,10-disecoandrosta-1(10),2-dien-4-oate. 3,4-Dihydroxy-9,10-secoandrosta-1,3,5(10)-triene-9,17-dione + Oxygen <=> 3-Hydroxy-5,9,17-trioxo-4,5:9,10-disecoandrosta-1(10),2-dien-4-oate (R04597, EC 1.13.11.25). Catalysed by 3,4-dihydroxy-9,10-secoandrosta-1,3,5(10)-triene-9,17-dione 4,5-dioxygenase: BCAM1637.
  3-Hydroxy-5,9,17-trioxo-4,5:9,10-disecoandrosta-1(10),2-dien-4-oate <=> 3-[(3aS,4S,7aS)-7a-Methyl-1,5-dioxo-octahydro-1H-inden-4-yl]propanoate. 3-Hydroxy-5,9,17-trioxo-4,5:9,10-disecoandrosta-1(10),2-dien-4-oate + H2O <=> 3-[(3aS,4S,7aS)-7a-Methyl-1,5-dioxo-octahydro-1H-inden-4-yl]propanoate + (2Z,4Z)-2-Hydroxyhexa-2,4-dienoate (R09883, EC 3.7.1.17). Catalysed by 4,5:9,10-diseco-3-hydroxy-5,9,17-trioxoandrosta-1(10),2-diene-4-oate hydrolase: BCAM1609.
  3-[(3aS,4S,7aS)-7a-Methyl-1,5-dioxo-octahydro-1H-inden-4-yl]propanoate <=> 3-[(3aS,4S,7aS)-7a-Methyl-1,5-dioxo-octahydro-1H-inden-4-yl]propanoyl-CoA. ATP + 3-[(3aS,4S,7aS)-7a-Methyl-1,5-dioxo-octahydro-1H-inden-4-yl]propanoate + CoA <=> AMP + Diphosphate + 3-[(3aS,4S,7aS)-7a-Methyl-1,5-dioxo-octahydro-1H-inden-4-yl]propanoyl-CoA (R10769, EC 6.2.1.41). Catalysed by HIP---CoA ligase: BCAM1643.
  Thymine <=> Thymidine. Thymidine + Orthophosphate <=> Thymine + 2-Deoxy-D-ribose 1-phosphate (R01570, EC 2.4.2.2, 2.4.2.4). Catalysed by thymidine phosphorylase: deoA (BCAS0729); purine/pyrimidine-nucleoside phosphorylase: BCAM1727.
  dTTP <=> dTMP. dTTP + H2O <=> dTMP + Diphosphate (R11323, EC 3.6.1.-). Catalysed by nucleoside triphosphate pyrophosphatase: BCAL2394.
  Thymidine <=> dTMP. dTMP + H2O <=> Thymidine + Orthophosphate (R01569, EC 3.1.3.5). Catalysed by 5'/3'-nucleotidase: BCAL1895, BCAM0366.
  7,8-Diaminononanoate <=> 8-Amino-7-(carboxyamino)nonanoate. 7,8-Diaminononanoate + CO2 <=> 8-Amino-7-(carboxyamino)nonanoate (R12933, EC 6.3.3.3). Catalysed by dethiobiotin synthetase: bioD.
  Pimeloyl-CoA <=> 6-Carboxyhex-2-enoyl-CoA. Pimeloyl-CoA + NAD+ <=> 6-Carboxyhex-2-enoyl-CoA + NADH + H+ (R05311, EC 1.3.1.62). Catalysed by pimeloyl-CoA dehydrogenase large subunit: BCAL2327; pimeloyl-CoA dehydrogenase small subunit: BCAL0718, BCAL2326.
  3-Hydroxypimeloyl-CoA <=> 3-Oxopimeloyl-CoA. 3-Hydroxypimeloyl-CoA + NAD+ <=> 3-Oxopimeloyl-CoA + NADH + H+ (R05305, EC 1.1.1.35). Catalysed by 3-hydroxyacyl-CoA dehydrogenase: BCAL0716, BCAL0885, BCAL1979.
  3-Oxopimeloyl-CoA <=> Glutaryl-CoA. 3-Oxopimeloyl-CoA + CoA <=> Glutaryl-CoA + Acetyl-CoA (R05586, EC 2.3.1.16). Catalysed by acetyl-CoA acyltransferase: BCAL1977, BCAM1623, BCAM1629, BCAL0886.
  Biotin <=> Biotinyl-5'-AMP. ATP + Biotin <=> Diphosphate + Biotinyl-5'-AMP (R01074, EC 6.3.4.15). Catalysed by BirA family transcriptional regulator, biotin operon repressor / biotin---[acetyl-CoA-carboxylase] ligase: BCAL0694.
  Biotinyl-5'-AMP <=> Holo-[carboxylase]. Biotinyl-5'-AMP + Apo-[carboxylase] <=> AMP + Holo-[carboxylase] (R05145, EC 6.3.4.15). Catalysed by BirA family transcriptional regulator, biotin operon repressor / biotin---[acetyl-CoA-carboxylase] ligase: BCAL0694.
  (S)-Allantoin <=> (R)(-)-Allantoin (R03925, EC 5.1.99.3). Catalysed by allantoin racemase: hyuE (BCAL2041), BCAM1134.
  (S)-Ureidoglycine <=> (S)-Ureidoglycolate. (S)-Ureidoglycine + H2O <=> (S)-Ureidoglycolate + Ammonia (R05554, EC 3.5.3.26). Catalysed by (S)-ureidoglycine aminohydrolase: BCAM2638.
  (S)-Ureidoglycolate <=> Urea. (S)-Ureidoglycolate <=> Glyoxylate + Urea (R00776, EC 4.3.2.3). Catalysed by ureidoglycolate lyase: BCAL2037, BCAL3379; ureidoglycolate lyase: BCAM2707.
  Urea <=> Urea-1-carboxylate. ATP + Urea + HCO3- <=> ADP + Orthophosphate + Urea-1-carboxylate (R00774, EC 6.3.4.6). Catalysed by urea/guanidine carboxylase: BCAS0272.
  Urea-1-carboxylate <=> CO2. Urea-1-carboxylate + H2O <=> 2 CO2 + 2 Ammonia (R00005, EC 3.5.1.54). Catalysed by allophanate hydrolase: BCAS0273.
  Urea <=> HCO3-. Urea + 2 H2O <=> HCO3- + 2 Ammonia (R13420, EC 3.5.1.5). Catalysed by urease subunit alpha: ureC (BCAL3106); urease subunit beta: ureB (BCAL3105); urease subunit gamma: ureA (BCAL3104).
  HCO3- <=> CO2. HCO3- + H+ <=> CO2 + H2O (R10092, EC 4.2.1.1). Catalysed by carbonic anhydrase: BCAL0671, BCAL2352, cynT (BCAM0400); carbonic anhydrase: BCAL2175.
  Maltose <=> D-Glucose. Maltose + H2O <=> 2 D-Glucose (R00028, EC 3.2.1.20). Catalysed by alpha-glucosidase: BCAM1288.
  7,8-Dihydrobiopterin <=> Biopterin. 7,8-Dihydrobiopterin + NADP+ <=> Biopterin + NADPH + H+ (R12644, EC 1.5.1.33). Catalysed by pteridine reductase: BCAM0054.
  Tetrahydrobiopterin <=> Biopterin. Tetrahydrobiopterin + 2 NADP+ <=> Biopterin + 2 NADPH + 2 H+ (R01812, EC 1.5.1.33). Catalysed by pteridine reductase: BCAM0054.
  Tetrahydrobiopterin <=> 4a-Hydroxytetrahydrobiopterin. L-Phenylalanine + Tetrahydrobiopterin + Oxygen <=> L-Tyrosine + 4a-Hydroxytetrahydrobiopterin (R07211, EC 1.14.16.1). Catalysed by phenylalanine-4-hydroxylase: phhA.
  4a-Hydroxytetrahydrobiopterin <=> Dihydrobiopterin. 4a-Hydroxytetrahydrobiopterin <=> Dihydrobiopterin + H2O (R04734, EC 4.2.1.96). Catalysed by 4a-hydroxytetrahydrobiopterin dehydratase: BCAL0009.
  Tetrahydrobiopterin <=> 7,8-Dihydrobiopterin. Tetrahydrobiopterin + NADP+ <=> 7,8-Dihydrobiopterin + NADPH + H+ (R11765, EC 1.5.1.3, 1.5.1.33). Catalysed by dihydrofolate reductase: dfrA; pteridine reductase: BCAM0054.
  L-Ornithine <=> L-Proline. L-Ornithine <=> L-Proline + Ammonia (R00671, EC 4.3.1.12). Catalysed by ornithine cyclodeaminase: BCAM0604.
  O-Acetyl-L-serine <=> S-Sulfo-L-cysteine. O-Acetyl-L-serine + Thiosulfate <=> S-Sulfo-L-cysteine + Acetate (R03132, EC 2.5.1.144). Catalysed by S-sulfo-L-cysteine synthase (O-acetyl-L-serine-dependent): cysM (BCAL2942).
  Naringenin <=> Naringenin 7-O-beta-D-glucoside. Naringenin 7-O-beta-D-glucoside + H2O <=> Naringenin + beta-D-Glucose (R13081, EC 3.2.1.21). Catalysed by beta-glucosidase: BCAL2619, BCAM1326.
  Tyramine <=> 4-Hydroxyphenylacetaldehyde. Tyramine + H2O + Oxygen <=> 4-Hydroxyphenylacetaldehyde + Ammonia + Hydrogen peroxide (R02382, EC 1.4.3.4). Catalysed by monoamine oxidase: BCAM0112, BCAM0123.
  (S)-4-Hydroxymandelonitrile <=> Dhurrin. Dhurrin + H2O <=> (S)-4-Hydroxymandelonitrile + beta-D-Glucose (R10035, EC 3.2.1.21). Catalysed by beta-glucosidase: BCAL2619, BCAM1326.
  Galactosylceramide <=> Sulfatide. Sulfatide + H2O <=> Galactosylceramide + Sulfate (R04856, EC 3.1.6.1). Catalysed by arylsulfatase: BCAM0569.
  Reduced FMN <=> FMN. Reduced FMN + NADP+ <=> FMN + NADPH + H+ (R05706, EC 1.5.1.38). Catalysed by FMN reductase: BCAM2415, msuE.
  Reduced FMN <=> Dimethylbenzimidazole. Reduced FMN + Oxygen <=> Dimethylbenzimidazole + D-Erythrose 4-phosphate + H2O (R09083, EC 1.13.11.79). Catalysed by 5,6-dimethylbenzimidazole synthase: BCAL3180.
  Reduced FMN <=> Prenylated FMNH2. Dimethylallyl phosphate + Reduced FMN <=> Prenylated FMNH2 + Orthophosphate (R11225, EC 2.5.1.129). Catalysed by flavin prenyltransferase: BCAL0371, ubiX.
  2-Hydroxyhepta-2,4-dienedioate <=> 2,4-Dihydroxyhept-2-enedioate. 2-Hydroxyhepta-2,4-dienedioate + H2O <=> 2,4-Dihydroxyhept-2-enedioate (R06897, EC 4.2.1.-). Catalysed by 2-oxo-hept-3-ene-1,7-dioate hydratase: hpaH (BCAM1371).
  2-Oxohept-3-enedioate <=> 2,4-Dihydroxyhept-2-enedioate. 2-Oxohept-3-enedioate + H2O <=> 2,4-Dihydroxyhept-2-enedioate (R04132, EC 4.2.1.-). Catalysed by 2-oxo-hept-3-ene-1,7-dioate hydratase: hpaH.
  L-Ribulose 5-phosphate <=> L-Ribulose. ATP + L-Ribulose <=> ADP + L-Ribulose 5-phosphate (R02439, EC 2.7.1.16). Catalysed by ribulokinase: BCAM2014.
  Methylamine <=> Formaldehyde. Methylamine + H2O + 2 Amicyanin <=> Formaldehyde + Ammonia + 2 Reduced amicyanin + 2 H+ (R00606, EC 1.4.9.1). Catalysed by methylamine dehydrogenase light chain: BCAM2301; methylamine dehydrogenase heavy chain: BCAM2304.
  Formaldehyde <=> Formate. Formaldehyde + NAD+ + H2O <=> Formate + NADH + H+ (R00604, EC 1.2.1.46). Catalysed by glutathione-independent formaldehyde dehydrogenase: fdhA (BCAM2333).
  S-(Hydroxymethyl)glutathione <=> S-Formylglutathione. S-(Hydroxymethyl)glutathione + NAD+ <=> S-Formylglutathione + NADH + H+ (R06983, EC 1.1.1.284). Catalysed by S-(hydroxymethyl)glutathione dehydrogenase / alcohol dehydrogenase: flhA.
  S-Formylglutathione <=> Formate. S-Formylglutathione + H2O <=> Formate + Glutathione (R00527, EC 3.1.2.12). Catalysed by S-formylglutathione hydrolase: BCAL2816.
  D-Galacturonate <=> D-Galactaro-1,5-lactone. D-Galacturonate + NAD+ <=> D-Galactaro-1,5-lactone + NADH + H+ (R10841, EC 1.1.1.203). Catalysed by uronate dehydrogenase: BCAM0486.
  D-Galactaro-1,5-lactone <=> D-Galactaro-1,4-lactone (R10846, EC 5.4.1.4). Catalysed by D-galactarolactone isomerase: BCAM1714.
